Murein Biosynthesis in Sediminibacterium salmoneum NBRC 103935
Subsystem of EMBL GEMs Sediminibacterium salmoneum NBRC 103935, a genome-scale metabolic model of Sediminibacterium salmoneum NBRC 103935. It holds 12 reactions and 4 genes.
The model file names no subsystems; reactions are grouped by the subsystem or pathway that their identifiers have in BiGG, VMH, KEGG or MetaCyc, so a group may be only a fragment of its pathway.

1. N-Acetylneuraminate pyruvate-lyase, EC 2.5.1.56
   N-Acetyl-D-mannosamine + H2O + Phosphoenolpyruvate => N-Acetylneuraminate + Phosphate  (cytosol)

2. Murein D,D-carboxypeptidase (murein5p3p) (periplasm), EC 3.4.16.4
   H2O + Two linked disacharide pentapeptide and tripeptide murein units (uncrosslinked, middle of chain) => D-Alanine + Two linked disacharide tetrapeptide and tripeptide murein units (uncrosslinked, middle of chain)  (periplasm)
   Genes: WP_026764333.1

3. Murein polymerizing transglycosylase
   2 Undecaprenyl-diphospho-N-acetylmuramoyl-(N-acetylglucosamine)-L-ala-D-glu-meso-2,6-diaminopimeloyl-D-ala-D-ala [cytosol] => 2 H+ [cytosol] + 2 Undecaprenyl diphosphate [cytosol] + Two linked disacharide pentapeptide murein units (uncrosslinked, middle of chain) [periplasm]
   Genes: WP_026764006.1 or WP_071840016.1

4. Murein crosslinking transpeptidase 1A:(A2pm->D-ala) (periplasm)
   Two linked disacharide pentapeptide murein units (uncrosslinked, middle of chain) => D-Alanine + Two disacharide linked murein units, pentapeptide crosslinked tetrapeptide (A2pm->D-ala) (middle of chain)  (periplasm)
   Genes: WP_026764934.1

5. Murein D,D-carboxypeptidase (murein5px4p) (periplasm), EC 3.4.16.4
   H2O + Two disacharide linked murein units, pentapeptide crosslinked tetrapeptide (A2pm->D-ala) (middle of chain) => D-Alanine + Two disacharide linked murein units, tetrapeptide corsslinked tetrapeptide (A2pm->D-ala) (middle of chain)  (periplasm)
   Genes: WP_026764333.1

6. Murein crosslinking transpeptidase 1B:(A2pm->A2pm) (periplasm)
   Two linked disacharide pentapeptide murein units (uncrosslinked, middle of chain) => D-Alanyl-D-alanine + Two disacharide linked murein units, pentapeptide corsslinked tripeptide (A2pm->A2pm) (middle of chain)  (periplasm)
   Genes: WP_026764934.1

7. Murein L,D-carboxypeptidase (murein5px3p) (periplasm), EC 3.4.17.13
   H2O + Two disacharide linked murein units, pentapeptide corsslinked tripeptide (A2pm->A2pm) (middle of chain) => D-Alanyl-D-alanine + Two disacharide linked murein units, tripeptide crosslinked tripeptide (A2pm->A2pm) (middle of chain)  (periplasm)

8. Murein D,D-carboxypeptidase (murein5p5p) (periplasm), EC 3.4.16.4
   H2O + Two linked disacharide pentapeptide murein units (uncrosslinked, middle of chain) => D-Alanine + Two linked disacharide pentapeptide and tetrapeptide murein units (uncrosslinked, middle of chain)  (periplasm)
   Genes: WP_026764333.1

9. Murein D,D-carboxypeptidase (murein5p4p) (periplasm), EC 3.4.16.4
   H2O + Two linked disacharide pentapeptide and tetrapeptide murein units (uncrosslinked, middle of chain) => D-Alanine + Two linked disacharide tetrapeptide murein units (uncrosslinked, middle of chain)  (periplasm)
   Genes: WP_026764333.1

10. Murein polymerizing transglycosylase 2 (three linked units)
   Undecaprenyl-diphospho-N-acetylmuramoyl-(N-acetylglucosamine)-L-ala-D-glu-meso-2,6-diaminopimeloyl-D-ala-D-ala [cytosol] + Two linked disacharide pentapeptide murein units (uncrosslinked, middle of chain) [periplasm] => H+ [cytosol] + Undecaprenyl diphosphate [cytosol] + Three linked disacharide pentapeptide murein units (uncrosslinked, middle of chain) [periplasm]

11. Murein crosslinking transpeptidase 1A:(A2pm->D-ala) (periplasm)
   Three linked disacharide pentapeptide murein units (uncrosslinked, middle of chain) => 2 D-Alanine + Three disacharide linked murein units (pentapeptide crosslinked tetrapeptide (A2pm->D-ala) tetrapeptide corsslinked tetrapeptide (A2pm->D-ala)) (middle of chain)  (periplasm)
   Genes: WP_026764934.1

12. Murein D,D-carboxypeptidase (murein5px4px4p) (periplasm), EC 3.4.16.4
   H2O + Three disacharide linked murein units (pentapeptide crosslinked tetrapeptide (A2pm->D-ala) tetrapeptide corsslinked tetrapeptide (A2pm->D-ala)) (middle of chain) => D-Alanine + Three disacharide linked murein units (tetrapeptide crosslinked tetrapeptide (A2pm->D-ala) & tetrapeptide corsslinked tetrapeptide (A2pm->D-ala)) (middle of chain)  (periplasm)
   Genes: WP_026764333.1

Genes: WP_026764934.1, WP_026764333.1, WP_026764006.1, WP_071840016.1